Biosynthesis of amino acids - Methylobacterium sp. XJLW
KEGG pathway metx01230
Organism: Methylobacterium sp. XJLW (Prokaryotes > Bacteria > Alphaproteobacteria > Methylobacterium)
Derived from the reference map by orthology, which does not show that the pathway is active here.
Only part of this genome's gene assignments is listed here.
Class: Pathway map

This map presents a modular architecture of the biosynthesis pathways of twenty amino acids, which may be viewed as consisting of the core part and its extensions. The core part is the KEGG module for conversion of three-carbon compounds from glyceraldehyde-3P to pyruvate, together with the pathways around serine and glycine. This KEGG module is the most conserved one in the KEGG MODULE database and is found in almost all the completely sequenced genomes. The extensions are the pathways containing the reaction modules RM001, RM033, RM032, and RM002 for biosynthesis of branched-chain amino acids (left) and basic amino acids (bottom), and the pathways for biosynthesis of histidine and aromatic amino acids (top right). It is interesting to note that the so-called essential amino acids that cannot be synthesized in human and other organisms generally appear in these extensions. Furthermore, the bottom extension of basic amino acids appears to be most divergent containing multiple pathways for lysine biosynthesis and multiple gene sets for arginine biosynthesis.

## Pentose phosphate pathway, non-oxidative phase, fructose-6P => ribose-5P (module M00007, complete in this genome)
Step 1: D-Fructose 6-phosphate + D-Glyceraldehyde 3-phosphate <=> D-Erythrose 4-phosphate + D-Xylulose 5-phosphate (R01067, EC 2.2.1.1). Catalysed by transketolase: A3862_16840.
Step 2: D-Erythrose 4-phosphate + D-Fructose 6-phosphate <=> Sedoheptulose 7-phosphate + D-Glyceraldehyde 3-phosphate. Sedoheptulose 7-phosphate + D-Glyceraldehyde 3-phosphate <=> D-Erythrose 4-phosphate + D-Fructose 6-phosphate (R08575, EC 2.2.1.2). Catalysed by transaldolase / glucose-6-phosphate isomerase: A3862_19250.
Step 3: Sedoheptulose 7-phosphate + D-Glyceraldehyde 3-phosphate <=> D-Ribose 5-phosphate + D-Xylulose 5-phosphate (R01641, EC 2.2.1.1). Catalysed by transketolase: A3862_16840.
Step 4: D-Xylulose 5-phosphate <=> D-Ribulose 5-phosphate. Reaction R01529.
Step 5: D-Ribulose 5-phosphate <=> D-Ribose 5-phosphate. D-Ribose 5-phosphate <=> D-Ribulose 5-phosphate (R01056, EC 5.3.1.6). Catalysed by ribose 5-phosphate isomerase A: A3862_18260.

## Ornithine biosynthesis, glutamate => ornithine (module M00028, complete in this genome)
Step 1: L-Glutamate => N-Acetyl-L-glutamate. Reaction R00259.
Step 2: N-Acetyl-L-glutamate => N-Acetyl-L-glutamate 5-phosphate. ATP + N-Acetyl-L-glutamate <=> ADP + N-Acetyl-L-glutamate 5-phosphate (R02649, EC 2.7.2.8). Catalysed by acetylglutamate kinase: A3862_25805.
Step 3: N-Acetyl-L-glutamate 5-phosphate => N-Acetyl-L-glutamate 5-semialdehyde. Reaction R03443.
Step 4: N-Acetyl-L-glutamate 5-semialdehyde => N-Acetylornithine. N-Acetylornithine + 2-Oxoglutarate <=> N-Acetyl-L-glutamate 5-semialdehyde + L-Glutamate (R02283, EC 2.6.1.11). Catalysed by acetylornithine/N-succinyldiaminopimelate aminotransferase: A3862_19190.
Step 5: N-Acetylornithine => L-Ornithine. N-Acetylornithine + H2O <=> Acetate + L-Ornithine (R00669, EC 3.5.1.16). Catalysed by acetylornithine deacetylase: A3862_19215, A3862_23110.

## Citrate cycle, first carbon oxidation, oxaloacetate => 2-oxoglutarate (module M00010, complete in this genome)
Step 1: Oxaloacetate + Acetyl-CoA => Citrate. Citrate + CoA <=> Acetyl-CoA + H2O + Oxaloacetate (R00351, EC 2.3.3.1). Catalysed by citrate synthase: A3862_20810.
Step 2: Citrate => Isocitrate. Citrate <=> cis-Aconitate + H2O (R01325, EC 4.2.1.3). Catalysed by aconitate hydratase: A3862_13555, A3862_28770. Then: Isocitrate <=> cis-Aconitate + H2O (R01900, EC 4.2.1.3). Catalysed by aconitate hydratase: A3862_13555, A3862_28770. Alternatively: Citrate <=> Isocitrate (R01324, EC 4.2.1.3). Catalysed by aconitate hydratase: A3862_13555, A3862_28770.
Step 3: Isocitrate => 2-Oxoglutarate. Isocitrate + NADP+ <=> Oxalosuccinate + NADPH + H+ (R01899, EC 1.1.1.42). Catalysed by isocitrate dehydrogenase: A3862_02260. Then: Oxalosuccinate <=> 2-Oxoglutarate + CO2 (R00268, EC 1.1.1.42). Catalysed by isocitrate dehydrogenase: A3862_02260. Alternatively: Isocitrate + NADP+ <=> 2-Oxoglutarate + CO2 + NADPH + H+ (R00267, EC 1.1.1.42). Catalysed by isocitrate dehydrogenase: A3862_02260.

## Cysteine biosynthesis, serine => cysteine (module M00021, complete in this genome)
Step 1: L-Serine => O-Acetyl-L-serine. L-Serine + Acetyl-CoA <=> O-Acetyl-L-serine + CoA (R00586, EC 2.3.1.30). Catalysed by serine O-acetyltransferase: A3862_03280, A3862_03285.
Step 2: O-Acetyl-L-serine + Hydrogen sulfide => L-Cysteine. O-Acetyl-L-serine + Hydrogen sulfide <=> L-Cysteine + Acetate (R00897, EC 2.5.1.47). Catalysed by cysteine synthase: A3862_14625, A3862_25090.

## Arginine biosynthesis, glutamate => acetylcitrulline => arginine (module M00845, partly present)
Step 1: L-Glutamate => N-Acetyl-L-glutamate. Reaction R00259.
Step 2: N-Acetyl-L-glutamate => N-Acetyl-L-glutamate 5-phosphate. Reaction R02649 (A3862_25805), as in step 2 of module M00028.
Step 3: N-Acetyl-L-glutamate 5-phosphate => N-Acetyl-L-glutamate 5-semialdehyde. Reaction R03443.
Step 4: N-Acetyl-L-glutamate 5-semialdehyde => N-Acetylornithine. Reaction R02283 (A3862_19190), as in step 4 of module M00028.
Step 5: N-Acetylornithine + Carbamoyl phosphate => N-Acetyl-L-citrulline. Reaction R07245.
Step 6: N-Acetyl-L-citrulline => L-Citrulline. N-Acetyl-L-citrulline + H2O <=> Acetate + L-Citrulline (R09107, EC 3.5.1.16). Catalysed by acetylornithine deacetylase: A3862_19215, A3862_23110.
Step 7: L-Citrulline + L-Aspartate => N-(L-Arginino)succinate. ATP + L-Citrulline + L-Aspartate <=> AMP + Diphosphate + N-(L-Arginino)succinate (R01954, EC 6.3.4.5). Catalysed by argininosuccinate synthase: A3862_27885.
Step 8: N-(L-Arginino)succinate => L-Arginine + Fumarate. N-(L-Arginino)succinate <=> Fumarate + L-Arginine (R01086, EC 4.3.2.1). Catalysed by argininosuccinate lyase: A3862_27775.

## Serine biosynthesis, glycerate-3P => serine (module M00020, partly present)
Step 1: 3-Phospho-D-glycerate <=> 3-Phosphonooxypyruvate. 3-Phospho-D-glycerate + NAD+ <=> 3-Phosphonooxypyruvate + NADH + H+ (R01513, EC 1.1.1.95). Catalysed by D-3-phosphoglycerate dehydrogenase / 2-oxoglutarate reductase: A3862_09340, A3862_23830.
Step 2: 3-Phosphonooxypyruvate <=> O-Phospho-L-serine. Reaction R04173.
Step 3: O-Phospho-L-serine => L-Serine. O-Phospho-L-serine + H2O <=> L-Serine + Orthophosphate (R00582, EC 3.1.3.3). Catalysed by phosphoserine phosphatase: A3862_08775.

## Further reactions
  Pyruvate => (S)-2-Acetolactate. (S)-2-Acetolactate + CO2 <=> 2 Pyruvate (R00226, EC 2.2.1.6). Catalysed by acetolactate synthase I/II/III large subunit: A3862_04090, A3862_05130, A3862_18765, A3862_20250, A3862_26080; acetolactate synthase I/III small subunit: A3862_04085.
  2-Oxobutanoate => (S)-2-Aceto-2-hydroxybutanoate. Pyruvate + 2-Oxobutanoate <=> (S)-2-Aceto-2-hydroxybutanoate + CO2 (R08648, EC 2.2.1.6). Catalysed by acetolactate synthase I/II/III large subunit: A3862_04090, A3862_05130, A3862_18765, A3862_20250, A3862_26080; acetolactate synthase I/III small subunit: A3862_04085.
  N-Succinyl-2-L-amino-6-oxoheptanedioate => N-Succinyl-LL-2,6-diaminoheptanedioate. N-Succinyl-LL-2,6-diaminoheptanedioate + 2-Oxoglutarate <=> N-Succinyl-2-L-amino-6-oxoheptanedioate + L-Glutamate (R04475, EC 2.6.1.17). Catalysed by acetylornithine/N-succinyldiaminopimelate aminotransferase: A3862_19190.
  L-Homoserine => O-Succinyl-L-homoserine. Succinyl-CoA + L-Homoserine <=> CoA + O-Succinyl-L-homoserine (R01777, EC 2.3.1.46). Catalysed by homoserine O-acetyltransferase/O-succinyltransferase: A3862_21540.
  O-Succinyl-L-homoserine => L-Cystathionine. O-Succinyl-L-homoserine + L-Cysteine <=> L-Cystathionine + Succinate (R03260, EC 2.5.1.48). Catalysed by cystathionine gamma-synthase: A3862_09325.
  L-Cystathionine => L-Homocysteine. L-Cystathionine + H2O <=> L-Homocysteine + Ammonia + Pyruvate (R01286, EC 4.4.1.13). Catalysed by cysteine-S-conjugate beta-lyase: A3862_19980.
  3-Dehydroquinate => 3-Dehydroshikimate. 3-Dehydroquinate <=> 3-Dehydroshikimate + H2O (R03084, EC 4.2.1.10). Catalysed by 3-dehydroquinate dehydratase II: A3862_04110.
  3-Phospho-D-glyceroyl phosphate <=> 3-Phospho-D-glycerate. ATP + 3-Phospho-D-glycerate <=> ADP + 3-Phospho-D-glyceroyl phosphate (R01512, EC 2.7.2.3). Catalysed by phosphoglycerate kinase: A3862_01460.
  3-Phospho-D-glycerate <=> 2-Phospho-D-glycerate. 2-Phospho-D-glycerate <=> 3-Phospho-D-glycerate (R01518, EC 5.4.2.11, 5.4.2.12). Catalysed by 2,3-bisphosphoglycerate-dependent phosphoglycerate mutase: A3862_01680; 2,3-bisphosphoglycerate-independent phosphoglycerate mutase: A3862_08495; 2,3-bisphosphoglycerate-independent phosphoglycerate mutase: A3862_05080.
  S-Adenosyl-L-homocysteine => S-Ribosyl-L-homocysteine. S-Adenosyl-L-homocysteine + H2O <=> S-Ribosyl-L-homocysteine + Adenine (R00194, EC 3.2.2.9). Catalysed by adenosylhomocysteine nucleosidase: A3862_03540.
  Indoleglycerol phosphate => L-Tryptophan. L-Serine + Indoleglycerol phosphate <=> L-Tryptophan + D-Glyceraldehyde 3-phosphate + H2O (R02722, EC 4.2.1.20). Catalysed by tryptophan synthase alpha chain: A3862_14535.
  L-Arginine => L-Ornithine + Urea. L-Arginine + H2O <=> L-Ornithine + Urea (R00551, EC 3.5.3.1). Catalysed by arginase: A3862_18465.
  O-Phospho-L-homoserine => L-Threonine. O-Phospho-L-homoserine + H2O <=> L-Threonine + Orthophosphate (R01466, EC 4.2.3.1). Catalysed by threonine synthase: A3862_23145.
  D-Fructose 1,6-bisphosphate <=> D-Glyceraldehyde 3-phosphate. D-Fructose 1,6-bisphosphate <=> Glycerone phosphate + D-Glyceraldehyde 3-phosphate (R01068, EC 4.1.2.13). Catalysed by fructose-bisphosphate aldolase, class I: A3862_25045.
  L-Glutamate => L-Glutamyl 5-phosphate. ATP + L-Glutamate <=> ADP + L-Glutamyl 5-phosphate (R00239, EC 2.7.2.11). Catalysed by glutamate 5-kinase: A3862_01735.
  5-(5-Phospho-D-ribosylaminoformimino)-1-(5-phosphoribosyl)-imidazole-4-carboxamide <=> N-(5'-Phospho-D-1'-ribulosylformimino)-5-amino-1-(5''-phospho-D-ribosyl)-4-imidazolecarboxamide (R04640, EC 5.3.1.16). Catalysed by phosphoribosylformimino-5-aminoimidazole carboxamide ribotide isomerase: A3862_28605.
  3-Methyl-2-oxobutanoic acid => alpha-Isopropylmalate. alpha-Isopropylmalate + CoA <=> Acetyl-CoA + 3-Methyl-2-oxobutanoic acid + H2O (R01213, EC 2.3.3.13). Catalysed by 2-isopropylmalate synthase: A3862_18415.
  L-Glutamate => L-Glutamine. ATP + L-Glutamate + Ammonia <=> ADP + Orthophosphate + L-Glutamine (R00253, EC 6.3.1.2). Catalysed by glutamine synthetase: A3862_05500, A3862_05505.
  L-Glutamine => L-Glutamate. 2 L-Glutamate + NADP+ <=> L-Glutamine + 2-Oxoglutarate + NADPH + H+ (R00114, EC 1.4.1.13). Catalysed by glutamate synthase (NADPH) small chain: gltD (A3862_02070).
  Glycine <=> L-Serine. 5,10-Methylenetetrahydrofolate + Glycine + H2O <=> Tetrahydrofolate + L-Serine (R00945, EC 2.1.2.1). Catalysed by glycine hydroxymethyltransferase: glyA (A3862_11655).
  O-Phospho-L-serine => L-Cysteine. O-Phospho-L-serine + Hydrogen sulfide <=> L-Cysteine + Orthophosphate (R07274, EC 2.5.1.47). Catalysed by cysteine synthase: A3862_14625, A3862_25090.
  L-Histidinol => L-Histidine. L-Histidinol + 2 NAD+ + H2O <=> L-Histidine + 2 NADH + 2 H+ (R01158, EC 1.1.1.23). Catalysed by histidinol dehydrogenase: A3862_13885.

## Modules complete in this genome
  Valine/isoleucine biosynthesis, pyruvate => valine / 2-oxobutanoate => isoleucine (M00019)
  Cysteine biosynthesis, serine => cysteine (M00021)
  Tryptophan biosynthesis, chorismate => tryptophan (M00023)
  Histidine biosynthesis, PRPP => histidine (M00026)
  Ornithine biosynthesis, glutamate => ornithine (M00028)
  Citrate cycle, first carbon oxidation, oxaloacetate => 2-oxoglutarate (M00010)
  Glycolysis, core module involving three-carbon compounds (M00002)
  Pentose phosphate pathway, non-oxidative phase, fructose-6P => ribose-5P (M00007)
  Proline biosynthesis, glutamate => proline (M00015)
  Lysine biosynthesis, succinyl-DAP pathway, aspartate => lysine (M00016)
  Isoleucine biosynthesis, threonine => 2-oxobutanoate => isoleucine (M00570)
  Leucine biosynthesis, 2-oxoisovalerate => 2-oxoisocaproate (M00432)
